Glutathione metabolism in Anaeromyxobacter dehalogenans 2CP-1
Subsystem of KBase model GCF_000022145.1, a genome-scale metabolic model of Anaeromyxobacter dehalogenans 2CP-1. It holds 3 reactions and 13 genes.
The model file names no subsystems; reactions are grouped by the subsystem or pathway that their identifiers have in BiGG, VMH, KEGG or MetaCyc, so a group may be only a fragment of its pathway.

1. glutathione gamma-glutamylaminopeptidase (rxn00350_c0), EC 2.3.2.2, 3.4.19.13
   H2O + GSH <=> L-Glutamate + Cys-Gly  (cytosol)
   Genes: A2CP1_RS20640

2. L-Glutamate:L-cysteine gamma-ligase (ADP-forming) (rxn00646_c0), EC 6.3.2.2
   ATP + L-Glutamate + L-Cysteine => ADP + Phosphate + H+ + gamma-Glutamylcysteine  (cytosol)
   Genes: A2CP1_RS19835

3. L-cysteinylglycine dipeptidase (rxn00650_c0), EC 3.4.11.1, 3.4.11.2, 3.4.11.23
   H2O + Cys-Gly <=> Glycine + L-Cysteine  (cytosol)
   Genes: (A2CP1_RS12515 and A2CP1_RS12840 and A2CP1_RS10995 and A2CP1_RS10245) or A2CP1_RS21380 or A2CP1_RS22095 or (A2CP1_RS01725 and A2CP1_RS12735 and A2CP1_RS16580) or A2CP1_RS09425 or A2CP1_RS08000 or A2CP1_RS08000